Path2Models BMID000000141086: Pentose and glucuronate interconversions
Organism: Thermoanaerobacter pseudethanolicus (strain ATCC 33223 / 39E)
5 reactions and 12 genes.
The model assigns no subsystems; reactions are grouped by the KEGG pathway of their KEGG reaction, so a group may be only a fragment of its pathway. Arrows are two-way because the pipeline did not curate directions.

1. D-Ribulose-5-phosphate 3-epimerase, EC 5.1.3.1
   D-xylulose 5-phosphate(2-) ⇌ D-ribulose 5-phosphate(2-)  (intracellular)
   Genes: Teth39_1311 or MetaCyc_GH4W_1345_MONOMER

2. ATP:D-xylulose 5-phosphotransferase, EC 2.7.1.17
   H(+) + D-xylulose 5-phosphate(2-) + ADP ⇌ ATP + D-Xylulose  (intracellular)
   Genes: Teth39_2059

3. D-xylose aldose-ketose-isomerase, EC 5.3.1.5
   D-xylose ⇌ D-Xylulose  (intracellular)
   Genes: Teth39_2060

4. UTP:alpha-D-glucose-1-phosphate uridylyltransferase, EC 2.7.7.9
   H(+) + diphosphate(3-) + UDP-D-glucose(2-) ⇌ H(+) + UTP (3-) + alpha-D-glucose 1-phosphate(2-)  (intracellular)
   Genes: Teth39_1556 or MetaCyc_GH4W_1597_MONOMER

5. D-altronate hydro-lyase (2-dehydro-3-deoxy-D-gluconate-forming), EC 4.2.1.7
   H2O + 2-dehydro-3-deoxy-D-gluconate ⇌ D-altronate  (intracellular)
   Genes: Teth39_1677 or Teth39_1678 or Teth39_2076 or Teth39_2077 or MetaCyc_GH4W_1721_MONOMER or MetaCyc_GH4W_2129_MONOMER